Aminoacyl-tRNA biosynthesis - Rickettsia typhi TH1527
KEGG pathway rtt00970
Organism: Rickettsia typhi TH1527 (Prokaryotes > Bacteria > Alphaproteobacteria > Rickettsia)
Projected from a reference pathway through KEGG orthologs, so not all of it need apply to this organism.
Class: Genetic Information Processing > Translation

[Reactions]
L-Tyrosine => L-Tyrosyl-tRNA(Tyr). ATP + L-Tyrosine + tRNA(Tyr) <=> AMP + Diphosphate + L-Tyrosyl-tRNA(Tyr) (R02918, EC 6.1.1.1). Catalysed by tyrosyl-tRNA synthetase: RTTH1527_02630.
L-Alanine => L-Alanyl-tRNA. ATP + L-Alanine + tRNA(Ala) <=> AMP + Diphosphate + L-Alanyl-tRNA (R03038, EC 6.1.1.7). Catalysed by alanyl-tRNA synthetase: alaS (RTTH1527_04055).
L-Arginine => L-Arginyl-tRNA(Arg). ATP + L-Arginine + tRNA(Arg) <=> AMP + Diphosphate + L-Arginyl-tRNA(Arg) (R03646, EC 6.1.1.19). Catalysed by arginyl-tRNA synthetase: argS (RTTH1527_00315).
L-Asparaginyl-tRNA(Asn) => L-Aspartyl-tRNA(Asn). L-Asparaginyl-tRNA(Asn) + L-Glutamate + Orthophosphate + ADP <=> L-Aspartyl-tRNA(Asn) + L-Glutamine + ATP + H2O (R04212, EC 6.3.5.6). Catalysed by aspartyl-tRNA(Asn)/glutamyl-tRNA(Gln) amidotransferase subunit A: gatA (RTTH1527_00690); aspartyl-tRNA(Asn)/glutamyl-tRNA(Gln) amidotransferase subunit B: gatB (RTTH1527_00685); aspartyl-tRNA(Asn)/glutamyl-tRNA(Gln) amidotransferase subunit C: gatC (RTTH1527_00695).
L-Cysteine => L-Cysteinyl-tRNA(Cys). ATP + L-Cysteine + tRNA(Cys) <=> AMP + Diphosphate + L-Cysteinyl-tRNA(Cys) (R03650, EC 6.1.1.16). Catalysed by cysteinyl-tRNA synthetase: cysS (RTTH1527_00240).
Glutaminyl-tRNA => L-Glutamyl-tRNA(Gln). Glutaminyl-tRNA + L-Glutamate + Orthophosphate + ADP <=> L-Glutamyl-tRNA(Gln) + L-Glutamine + ATP + H2O (R03905, EC 6.3.5.7). Catalysed by aspartyl-tRNA(Asn)/glutamyl-tRNA(Gln) amidotransferase subunit A: gatA; aspartyl-tRNA(Asn)/glutamyl-tRNA(Gln) amidotransferase subunit B: gatB; aspartyl-tRNA(Asn)/glutamyl-tRNA(Gln) amidotransferase subunit C: gatC.
Glycine => Glycyl-tRNA(Gly). ATP + Glycine + tRNA(Gly) <=> AMP + Diphosphate + Glycyl-tRNA(Gly) (R03654, EC 6.1.1.14). Catalysed by glycyl-tRNA synthetase alpha chain: glyQ (RTTH1527_04025); glycyl-tRNA synthetase beta chain: glyS (RTTH1527_04020).
L-Histidine => L-Histidyl-tRNA(His). ATP + L-Histidine + tRNA(His) <=> AMP + Diphosphate + L-Histidyl-tRNA(His) (R03655, EC 6.1.1.21). Catalysed by histidyl-tRNA synthetase: hisS (RTTH1527_01450).
L-Isoleucine => L-Isoleucyl-tRNA(Ile). ATP + L-Isoleucine + tRNA(Ile) <=> AMP + Diphosphate + L-Isoleucyl-tRNA(Ile) (R03656, EC 6.1.1.5). Catalysed by isoleucyl-tRNA synthetase: ileS (RTTH1527_02920).
L-Leucine => L-Leucyl-tRNA. ATP + L-Leucine + tRNA(Leu) <=> AMP + Diphosphate + L-Leucyl-tRNA (R03657, EC 6.1.1.4). Catalysed by leucyl-tRNA synthetase: leuS (RTTH1527_02005).
L-Lysine => L-Lysyl-tRNA. ATP + L-Lysine + tRNA(Lys) <=> AMP + Diphosphate + L-Lysyl-tRNA (R03658, EC 6.1.1.6). Catalysed by lysyl-tRNA synthetase, class I: lysK (RTTH1527_01755).
L-Methionine => L-Methionyl-tRNA. ATP + L-Methionine + tRNA(Met) <=> AMP + Diphosphate + L-Methionyl-tRNA (R03659, EC 6.1.1.10). Catalysed by methionyl-tRNA synthetase: RTTH1527_03250.
L-Methionyl-tRNA + 10-Formyltetrahydrofolate <=> Tetrahydrofolate + N-Formylmethionyl-tRNA (R03940, EC 2.1.2.9). Catalysed by methionyl-tRNA formyltransferase: fmt (RTTH1527_00975).
L-Phenylalanine => L-Phenylalanyl-tRNA(Phe). ATP + L-Phenylalanine + tRNA(Phe) <=> AMP + Diphosphate + L-Phenylalanyl-tRNA(Phe) (R03660, EC 6.1.1.20). Catalysed by phenylalanyl-tRNA synthetase alpha chain: pheS (RTTH1527_01985); phenylalanyl-tRNA synthetase beta chain: pheT (RTTH1527_01990).
L-Proline => L-Prolyl-tRNA(Pro). ATP + L-Proline + tRNA(Pro) <=> AMP + Diphosphate + L-Prolyl-tRNA(Pro) (R03661, EC 6.1.1.15). Catalysed by prolyl-tRNA synthetase: RTTH1527_01815.
L-Serine => L-Seryl-tRNA(Ser). ATP + L-Serine + tRNA(Ser) <=> AMP + Diphosphate + L-Seryl-tRNA(Ser) (R03662, EC 6.1.1.11). Catalysed by seryl-tRNA synthetase: RTTH1527_03705.
L-Threonine => L-Threonyl-tRNA(Thr). ATP + L-Threonine + tRNA(Thr) <=> AMP + Diphosphate + L-Threonyl-tRNA(Thr) (R03663, EC 6.1.1.3). Catalysed by threonyl-tRNA synthetase: thrS (RTTH1527_01035).
L-Tryptophan => L-Tryptophanyl-tRNA(Trp). ATP + L-Tryptophan + tRNA(Trp) <=> AMP + Diphosphate + L-Tryptophanyl-tRNA(Trp) (R03664, EC 6.1.1.2). Catalysed by tryptophanyl-tRNA synthetase: RTTH1527_02230.
L-Valine => L-Valyl-tRNA(Val). ATP + L-Valine + tRNA(Val) <=> AMP + Diphosphate + L-Valyl-tRNA(Val) (R03665, EC 6.1.1.9). Catalysed by valyl-tRNA synthetase: valS (RTTH1527_03270).
L-Aspartate => L-Aspartyl-tRNA(Asp). tRNA(Asp) + L-Aspartate + ATP <=> L-Aspartyl-tRNA(Asp) + Diphosphate + AMP (R05577, EC 6.1.1.12). Catalysed by aspartyl-tRNA synthetase: aspS (RTTH1527_00655).
L-Glutamate => L-Glutamyl-tRNA(Glu). tRNA(Glu) + L-Glutamate + ATP <=> L-Glutamyl-tRNA(Glu) + Diphosphate + AMP (R05578, EC 6.1.1.17). Catalysed by glutamyl-tRNA synthetase: RTTH1527_01540, gltX (RTTH1527_02955).
L-Serine => L-Seryl-tRNA(Sec). ATP + L-Serine + tRNA(Sec) <=> AMP + Diphosphate + L-Seryl-tRNA(Sec) (R08218, EC 6.1.1.11). Catalysed by seryl-tRNA synthetase: RTTH1527_03705.

[Other genes on the map]
RTTH1527_t04245: tRNA-Ala [K14218]
RTTH1527_t04239: tRNA-Ala [K14218]
RTTH1527_t04233: tRNA-Arg [K14219]
RTTH1527_t04243: tRNA-Arg [K14219]
RTTH1527_t04267: tRNA-Arg [K14219]
RTTH1527_t04221: tRNA-Asn [K14220]
RTTH1527_t04237: tRNA-Asp [K14221]
RTTH1527_t04223: tRNA-Cys [K14222]
RTTH1527_t04235: tRNA-Gln [K14223]
RTTH1527_t04209: tRNA-Glu [K14224]
RTTH1527_t04249: tRNA-Gly [K14225]
RTTH1527_t04253: tRNA-Gly [K14225]
RTTH1527_t04259: tRNA-His [K14226]
RTTH1527_t04227: tRNA-Ile [K14227]
RTTH1527_t04247: tRNA-Leu [K14228]
RTTH1527_t04269: tRNA-Leu [K14228]
RTTH1527_t04257: tRNA-Leu [K14228]
RTTH1527_t04225: tRNA-Lys [K14229]
RTTH1527_t04263: tRNA-Met [K14230]
RTTH1527_t04211: tRNA-Met [K14230]
RTTH1527_t04219: tRNA-Met [K14230]
RTTH1527_t04207: tRNA-Phe [K14231]
RTTH1527_t04265: tRNA-Pro [K14232]
RTTH1527_t04261: tRNA-Ser [K14233]
RTTH1527_t04229: tRNA-Ser [K14233]
RTTH1527_t04231: tRNA-Ser [K14233]
RTTH1527_t04217: tRNA-Thr [K14234]
RTTH1527_t04271: tRNA-Thr [K14234]
RTTH1527_t04213: tRNA-Thr [K14234]
RTTH1527_t04215: tRNA-Trp [K14235]
RTTH1527_t04255: tRNA-Tyr [K14236]
RTTH1527_t04241: tRNA-Val [K14237]
RTTH1527_t04251: tRNA-Val [K14237]
